Tryptophan metabolism in Streptococcus gallolyticus subsp. gallolyticus ATCC 43143
Subsystem of AGORA 1.03 Streptococcus gallolyticus subsp. gallolyticus ATCC 43143, a genome-scale metabolic model of Streptococcus gallolyticus subsp. gallolyticus ATCC 43143. It holds 13 reactions and 10 genes.

1. 5-Hydroxy-L-Tryptophan Decarboxy-Lyase (5HLTDL), EC 4.1.1.28
   5-hydroxy-L-tryptophan + H+ → CO2 + serotonin(1+)  (cytosol)
   Genes: g.3836.peg.496

2. 5-Hydroxykynurenamine Decarboxy-Lyase (5HXKYNDCL), EC 4.1.1.28
   5-hydroxykynurenine + H+ → 5-Hydroxykynurenamine + CO2  (cytosol)
   Genes: g.3836.peg.496

3. Acetyl Coenzyme A C-Acetyltransferase (ACACT1r), EC 2.3.1.9
   2 Acetyl-CoA ⇌ Acetoacetyl-CoA + CoA  (cytosol)
   Genes: unknown gene

4. anthranilate synthase (ANS), EC 4.1.3.27
   chorismate + L-glutamine → anthranilate + L-glutamate(1-) + H+ + pyruvate  (cytosol)
   Genes: 981539.3.peg.548 or 981539.3.peg.549

5. anthranilate phosphoribosyltransferase (ANPRT), EC 2.4.2.18
   anthranilate + 5-Phospho-alpha-D-ribose 1-diphosphate → Diphosphate + N-(5-Phospho-D-ribosyl)anthranilate  (cytosol)
   Genes: 981539.3.peg.550

6. phosphoribosylanthranilate isomerase (PRAI), EC 5.3.1.24
   N-(5-Phospho-D-ribosyl)anthranilate ⇌ 1-(2-Carboxyphenylamino)-1-deoxy-D-ribulose 5-phosphate  (cytosol)
   Genes: 981539.3.peg.552

7. indole-3-glycerol-phosphate synthase (IGPS), EC 4.1.1.48
   1-(2-Carboxyphenylamino)-1-deoxy-D-ribulose 5-phosphate + H+ → C-(3-Indolyl)-glycerol 3-phosphate + CO2 + H2O  (cytosol)
   Genes: 981539.3.peg.551

8. tryptophan synthase (indoleglycerol phosphate) (TRPS1), EC 4.2.1.20
   C-(3-Indolyl)-glycerol 3-phosphate + L-serine → Glyceraldehyde 3-phosphate + H2O + L-tryptophan  (cytosol)
   Genes: 981539.3.peg.553 or 981539.3.peg.554

9. L-Tryptophan Decarboxy-Lyase (LTDCL), EC 4.1.1.28
   H+ + L-tryptophan → CO2 + tryptaminium  (cytosol)
   Genes: g.3836.peg.496

10. tryptophan transaminase (TRPTA), EC 2.6.1.27
   2-Oxoglutarate + L-tryptophan ⇌ L-glutamate(1-) + Indolepyruvate  (cytosol)
   Genes: 981539.3.peg.831 or 981539.3.peg.1472

11. tryptophan synthase (indoleglycerol phosphate) (TRPS3), EC 4.1.2.8, 4.2.1.20
   C-(3-Indolyl)-glycerol 3-phosphate → Glyceraldehyde 3-phosphate + Indole  (cytosol)
   Genes: 981539.3.peg.553 or 981539.3.peg.554

12. tryptophan synthase (indole) (TRPS2), EC 4.2.1.122, 4.2.1.20
   Indole + L-serine → H2O + L-tryptophan  (cytosol)
   Genes: 981539.3.peg.553 or 981539.3.peg.554

13. anthranilate synthase 2 (ANS2), EC 4.1.3.27
   chorismate + Ammonium → anthranilate + H2O + H+ + pyruvate  (cytosol)
   Genes: 981539.3.peg.548 or 981539.3.peg.549